A KEGG organism pathway
Organism: Vibrio anguillarum NB10 (Prokaryotes > Bacteria > other Gammaproteobacteria > Vibrio)
Derived from the reference map by orthology, which does not show that the pathway is active here.

Reaction sequence 1:
1. Pyruvate => (S)-2-Acetolactate. (S)-2-Acetolactate + CO2 <=> 2 Pyruvate (R00226, EC 2.2.1.6). Catalysed by acetolactate synthase I/II/III large subunit: ilvG (VANGNB10_cI0028c), ilvI (VANGNB10_cI2242c), VANGNB10_cI2514c, alsS (VANGNB10_cII0927); acetolactate synthase I/III small subunit: ilvH (VANGNB10_cI2241c); acetolactate synthase II small subunit: ilvM (VANGNB10_cI0027c).
2. (S)-2-Acetolactate <=> 3-Hydroxy-3-methyl-2-oxobutanoic acid (R05071, EC 1.1.1.86). Catalysed by ketol-acid reductoisomerase: ilvC (VANGNB10_cI2642c).
3. 3-Hydroxy-3-methyl-2-oxobutanoic acid => (R)-2,3-Dihydroxy-3-methylbutanoate. (R)-2,3-Dihydroxy-3-methylbutanoate + NADP+ <=> 3-Hydroxy-3-methyl-2-oxobutanoic acid + NADPH + H+ (R04440, EC 1.1.1.86). Catalysed by ketol-acid reductoisomerase: ilvC.
* Alternative to steps 2-3: (S)-2-Acetolactate => (R)-2,3-Dihydroxy-3-methylbutanoate. (R)-2,3-Dihydroxy-3-methylbutanoate + NADP+ <=> (S)-2-Acetolactate + NADPH + H+ (R04439, EC 1.1.1.86). Catalysed by ketol-acid reductoisomerase: ilvC.
4. (R)-2,3-Dihydroxy-3-methylbutanoate => 3-Methyl-2-oxobutanoic acid. (R)-2,3-Dihydroxy-3-methylbutanoate <=> 3-Methyl-2-oxobutanoic acid + H2O (R04441, EC 4.2.1.9). Catalysed by dihydroxy-acid dehydratase: ilvD (VANGNB10_cI0025c).
5. 3-Methyl-2-oxobutanoic acid <=> L-Valine. L-Valine + 2-Oxoglutarate <=> 3-Methyl-2-oxobutanoic acid + L-Glutamate (R01214, EC 2.6.1.42). Catalysed by branched-chain amino acid aminotransferase: ilvE (VANGNB10_cI0026c).
6. New starting compound: 2-Oxobutanoate => (S)-2-Aceto-2-hydroxybutanoate. Pyruvate + 2-Oxobutanoate <=> (S)-2-Aceto-2-hydroxybutanoate + CO2 (R08648, EC 2.2.1.6). Catalysed by acetolactate synthase I/II/III large subunit: ilvG, ilvI, VANGNB10_cI2514c, alsS; acetolactate synthase I/III small subunit: ilvH; acetolactate synthase II small subunit: ilvM.
7. (S)-2-Aceto-2-hydroxybutanoate <=> (R)-3-Hydroxy-3-methyl-2-oxopentanoate (R05069, EC 1.1.1.86). Catalysed by ketol-acid reductoisomerase: ilvC.
8. (R)-3-Hydroxy-3-methyl-2-oxopentanoate => (R)-2,3-Dihydroxy-3-methylpentanoate. (R)-2,3-Dihydroxy-3-methylpentanoate + NADP+ <=> (R)-3-Hydroxy-3-methyl-2-oxopentanoate + NADPH + H+ (R05068, EC 1.1.1.86). Catalysed by ketol-acid reductoisomerase: ilvC.
9. (R)-2,3-Dihydroxy-3-methylpentanoate => (S)-3-Methyl-2-oxopentanoic acid. (R)-2,3-Dihydroxy-3-methylpentanoate <=> (S)-3-Methyl-2-oxopentanoic acid + H2O (R05070, EC 4.2.1.9). Catalysed by dihydroxy-acid dehydratase: ilvD.
10. (S)-3-Methyl-2-oxopentanoic acid <=> L-Isoleucine. L-Isoleucine + 2-Oxoglutarate <=> (S)-3-Methyl-2-oxopentanoic acid + L-Glutamate (R02199, EC 2.6.1.42). Catalysed by branched-chain amino acid aminotransferase: ilvE.

Reaction sequence 2:
1. L-Aspartate => 4-Phospho-L-aspartate. ATP + L-Aspartate <=> ADP + 4-Phospho-L-aspartate (R00480, EC 2.7.2.4). Catalysed by aspartate kinase: lysC (VANGNB10_cI0267c), VANGNB10_cI0451, VANGNB10_cII0770c; bifunctional aspartokinase / homoserine dehydrogenase 1: thrA (VANGNB10_cI2140c); bifunctional aspartokinase / homoserine dehydrogenase 2: metL (VANGNB10_cI2433).
2. 4-Phospho-L-aspartate => L-Aspartate 4-semialdehyde. L-Aspartate 4-semialdehyde + Orthophosphate + NADP+ <=> 4-Phospho-L-aspartate + NADPH + H+ (R02291, EC 1.2.1.11). Catalysed by aspartate-semialdehyde dehydrogenase: asd-g (VANGNB10_cI1846c), asd-b (VANGNB10_cI1915c).
3. L-Aspartate 4-semialdehyde => (2S,4S)-4-Hydroxy-2,3,4,5-tetrahydrodipicolinate. L-Aspartate 4-semialdehyde + Pyruvate <=> (2S,4S)-4-Hydroxy-2,3,4,5-tetrahydrodipicolinate + H2O (R10147, EC 4.3.3.7). Catalysed by 4-hydroxy-tetrahydrodipicolinate synthase: dapA (VANGNB10_cI1960c).
4. (2S,4S)-4-Hydroxy-2,3,4,5-tetrahydrodipicolinate => 2,3,4,5-Tetrahydrodipicolinate. 2,3,4,5-Tetrahydrodipicolinate + NAD+ + H2O <=> (2S,4S)-4-Hydroxy-2,3,4,5-tetrahydrodipicolinate + NADH + H+ (R04198, EC 1.17.1.8). Catalysed by 4-hydroxy-tetrahydrodipicolinate reductase: dapB (VANGNB10_cI2160c). Alternatively: 2,3,4,5-Tetrahydrodipicolinate + NADP+ + H2O <=> (2S,4S)-4-Hydroxy-2,3,4,5-tetrahydrodipicolinate + NADPH + H+ (R04199, EC 1.17.1.8). Catalysed by 4-hydroxy-tetrahydrodipicolinate reductase: dapB.
5. 2,3,4,5-Tetrahydrodipicolinate => N-Succinyl-2-L-amino-6-oxoheptanedioate. Succinyl-CoA + 2,3,4,5-Tetrahydrodipicolinate + H2O <=> CoA + N-Succinyl-2-L-amino-6-oxoheptanedioate (R04365, EC 2.3.1.117). Catalysed by 2,3,4,5-tetrahydropyridine-2,6-dicarboxylate N-succinyltransferase: dapD (VANGNB10_cI2105).
6. N-Succinyl-2-L-amino-6-oxoheptanedioate => N-Succinyl-LL-2,6-diaminoheptanedioate. N-Succinyl-LL-2,6-diaminoheptanedioate + 2-Oxoglutarate <=> N-Succinyl-2-L-amino-6-oxoheptanedioate + L-Glutamate (R04475, EC 2.6.1.17). Catalysed by acetylornithine/N-succinyldiaminopimelate aminotransferase: aruC (VANGNB10_cI2369c).
7. N-Succinyl-LL-2,6-diaminoheptanedioate => LL-2,6-Diaminoheptanedioate. N-Succinyl-LL-2,6-diaminoheptanedioate + H2O <=> Succinate + LL-2,6-Diaminoheptanedioate (R02734, EC 3.5.1.18). Catalysed by succinyl-diaminopimelate desuccinylase: dapE (VANGNB10_cI1957).
8. LL-2,6-Diaminoheptanedioate <=> meso-2,6-Diaminoheptanedioate (R02735, EC 5.1.1.7). Catalysed by diaminopimelate epimerase: dapF (VANGNB10_cI0075).
9. meso-2,6-Diaminoheptanedioate => L-Lysine. meso-2,6-Diaminoheptanedioate <=> L-Lysine + CO2 (R00451, EC 4.1.1.20). Catalysed by diaminopimelate decarboxylase: lysA (VANGNB10_cI0074).

Reaction sequence 3 (genes listed for only part of it):
1. L-Aspartate => 4-Phospho-L-aspartate. Reaction R00480 (lysC, VANGNB10_cI0451, VANGNB10_cII0770c, thrA, metL), as in step 1 of reaction sequence 2.
2. 4-Phospho-L-aspartate => L-Aspartate 4-semialdehyde. Reaction R02291 (asd-g, asd-b), as in step 2 of reaction sequence 2.
3. L-Aspartate 4-semialdehyde => L-Homoserine. L-Homoserine + NAD+ <=> L-Aspartate 4-semialdehyde + NADH + H+ (R01773, EC 1.1.1.3). Catalysed by bifunctional aspartokinase / homoserine dehydrogenase 1: thrA; bifunctional aspartokinase / homoserine dehydrogenase 2: metL. Alternatively: L-Homoserine + NADP+ <=> L-Aspartate 4-semialdehyde + NADPH + H+ (R01775, EC 1.1.1.3). Catalysed by bifunctional aspartokinase / homoserine dehydrogenase 1: thrA; bifunctional aspartokinase / homoserine dehydrogenase 2: metL.
4. L-Homoserine => O-Succinyl-L-homoserine. Succinyl-CoA + L-Homoserine <=> CoA + O-Succinyl-L-homoserine (R01777, EC 2.3.1.46). Catalysed by homoserine O-succinyltransferase/O-acetyltransferase: metA (VANGNB10_cI1512).
5. O-Succinyl-L-homoserine => L-Cystathionine. O-Succinyl-L-homoserine + L-Cysteine <=> L-Cystathionine + Succinate (R03260, EC 2.5.1.48). Catalysed by cystathionine gamma-synthase: metB (VANGNB10_cI2432).
6. From the product of step 3: L-Homoserine => O-Phospho-L-homoserine. ATP + L-Homoserine <=> ADP + O-Phospho-L-homoserine (R01771, EC 2.7.1.39). Catalysed by homoserine kinase: thrB (VANGNB10_cI2139c).
7. O-Phospho-L-homoserine => L-Cystathionine. Reaction R13363. No gene is listed for this step.
8. L-Cystathionine => L-Homocysteine. L-Cystathionine + H2O <=> L-Homocysteine + Ammonia + Pyruvate (R01286, EC 4.4.1.13). Catalysed by cysteine-S-conjugate beta-lyase: metC (VANGNB10_cI1131c).
9. L-Homocysteine => L-Methionine. 5-Methyltetrahydrofolate + L-Homocysteine <=> Tetrahydrofolate + L-Methionine (R00946, EC 2.1.1.13). Catalysed by 5-methyltetrahydrofolate--homocysteine methyltransferase: metH (VANGNB10_cI0266). Alternatively: 5-Methyltetrahydropteroyltri-L-glutamate + L-Homocysteine <=> Tetrahydropteroyltri-L-glutamate + L-Methionine (R04405, EC 2.1.1.14). Catalysed by 5-methyltetrahydropteroyltriglutamate--homocysteine methyltransferase: metE (VANGNB10_cI1013).

Reaction sequence 4:
1. 5-Phospho-alpha-D-ribose 1-diphosphate => 1-(5-Phospho-D-ribosyl)-ATP. 1-(5-Phospho-D-ribosyl)-ATP + Diphosphate <=> ATP + 5-Phospho-alpha-D-ribose 1-diphosphate (R01071, EC 2.4.2.17). Catalysed by ATP phosphoribosyltransferase: hisG (VANGNB10_cI1067).
2. 1-(5-Phospho-D-ribosyl)-ATP => Phosphoribosyl-AMP. 1-(5-Phospho-D-ribosyl)-ATP + H2O <=> Phosphoribosyl-AMP + Diphosphate (R04035, EC 3.6.1.31). Catalysed by phosphoribosyl-AMP cyclohydrolase / phosphoribosyl-ATP pyrophosphohydrolase: hisI (VANGNB10_cI1074).
3. Phosphoribosyl-AMP => 5-(5-Phospho-D-ribosylaminoformimino)-1-(5-phosphoribosyl)-imidazole-4-carboxamide. Phosphoribosyl-AMP + H2O <=> 5-(5-Phospho-D-ribosylaminoformimino)-1-(5-phosphoribosyl)-imidazole-4-carboxamide (R04037, EC 3.5.4.19). Catalysed by phosphoribosyl-AMP cyclohydrolase / phosphoribosyl-ATP pyrophosphohydrolase: hisI.
4. 5-(5-Phospho-D-ribosylaminoformimino)-1-(5-phosphoribosyl)-imidazole-4-carboxamide <=> N-(5'-Phospho-D-1'-ribulosylformimino)-5-amino-1-(5''-phospho-D-ribosyl)-4-imidazolecarboxamide (R04640, EC 5.3.1.16). Catalysed by phosphoribosylformimino-5-aminoimidazole carboxamide ribotide isomerase: hisA (VANGNB10_cI1072).
5. N-(5'-Phospho-D-1'-ribulosylformimino)-5-amino-1-(5''-phospho-D-ribosyl)-4-imidazolecarboxamide => D-erythro-1-(Imidazol-4-yl)glycerol 3-phosphate. N-(5'-Phospho-D-1'-ribulosylformimino)-5-amino-1-(5''-phospho-D-ribosyl)-4-imidazolecarboxamide + L-Glutamine <=> D-erythro-1-(Imidazol-4-yl)glycerol 3-phosphate + 1-(5'-Phosphoribosyl)-5-amino-4-imidazolecarboxamide + L-Glutamate (R04558, EC 4.3.2.10). Catalysed by imidazole glycerol-phosphate synthase subunit HisF: hisF (VANGNB10_cI1073); imidazole glycerol-phosphate synthase subunit HisH: hisH (VANGNB10_cI1071).
6. D-erythro-1-(Imidazol-4-yl)glycerol 3-phosphate => 3-(Imidazol-4-yl)-2-oxopropyl phosphate. D-erythro-1-(Imidazol-4-yl)glycerol 3-phosphate <=> 3-(Imidazol-4-yl)-2-oxopropyl phosphate + H2O (R03457, EC 4.2.1.19). Catalysed by imidazoleglycerol-phosphate dehydratase / histidinol-phosphatase: hisB (VANGNB10_cI1070).
7. 3-(Imidazol-4-yl)-2-oxopropyl phosphate => L-Histidinol phosphate. L-Histidinol phosphate + 2-Oxoglutarate <=> 3-(Imidazol-4-yl)-2-oxopropyl phosphate + L-Glutamate (R03243, EC 2.6.1.9). Catalysed by histidinol-phosphate aminotransferase: hisC (VANGNB10_cI1069).
8. L-Histidinol phosphate => L-Histidinol. L-Histidinol phosphate + H2O <=> L-Histidinol + Orthophosphate (R03013, EC 3.1.3.15). Catalysed by imidazoleglycerol-phosphate dehydratase / histidinol-phosphatase: hisB.
9. L-Histidinol => L-Histidinal. L-Histidinol + NAD+ <=> L-Histidinal + NADH + H+ (R03012, EC 1.1.1.23). Catalysed by histidinol dehydrogenase: hisD (VANGNB10_cI1068).
10. L-Histidinal => L-Histidine. L-Histidinal + H2O + NAD+ <=> L-Histidine + NADH + H+ (R01163, EC 1.1.1.23). Catalysed by histidinol dehydrogenase: hisD.

Reaction sequence 5:
1. Phosphoenolpyruvate + D-Erythrose 4-phosphate => 2-Dehydro-3-deoxy-D-arabino-heptonate 7-phosphate. Phosphoenolpyruvate + D-Erythrose 4-phosphate + H2O <=> 2-Dehydro-3-deoxy-D-arabino-heptonate 7-phosphate + Orthophosphate (R01826, EC 2.5.1.54). Catalysed by 3-deoxy-7-phosphoheptulonate synthase: dahP (VANGNB10_67p015c), aroF (VANGNB10_cI0621), aroH-1 (VANGNB10_cI0897c), aroH-2 (VANGNB10_cI1245c), aroG (VANGNB10_cII0887c).
2. 2-Dehydro-3-deoxy-D-arabino-heptonate 7-phosphate => 3-Dehydroquinate. 2-Dehydro-3-deoxy-D-arabino-heptonate 7-phosphate <=> 3-Dehydroquinate + Orthophosphate (R03083, EC 4.2.3.4). Catalysed by 3-dehydroquinate synthase: aroB (VANGNB10_cI2382c).
3. 3-Dehydroquinate => 3-Dehydroshikimate. 3-Dehydroquinate <=> 3-Dehydroshikimate + H2O (R03084, EC 4.2.1.10). Catalysed by 3-dehydroquinate dehydratase II: aroQ (VANGNB10_cI2464).
4. 3-Dehydroshikimate => Shikimate. Shikimate + NADP+ <=> 3-Dehydroshikimate + NADPH + H+ (R02413, EC 1.1.1.25). Catalysed by shikimate dehydrogenase: aroE (VANGNB10_cI0065).
5. Shikimate => Shikimate 3-phosphate. ATP + Shikimate <=> ADP + Shikimate 3-phosphate (R02412, EC 2.7.1.71). Catalysed by shikimate kinase: aroK (VANGNB10_cI2383c).
6. Shikimate 3-phosphate => 5-O-(1-Carboxyvinyl)-3-phosphoshikimate. Phosphoenolpyruvate + Shikimate 3-phosphate <=> Orthophosphate + 5-O-(1-Carboxyvinyl)-3-phosphoshikimate (R03460, EC 2.5.1.19). Catalysed by 3-phosphoshikimate 1-carboxyvinyltransferase: aroA (VANGNB10_cI1083).
7. 5-O-(1-Carboxyvinyl)-3-phosphoshikimate => Chorismate. 5-O-(1-Carboxyvinyl)-3-phosphoshikimate <=> Chorismate + Orthophosphate (R01714, EC 4.2.3.5). Catalysed by chorismate synthase: aroC (VANGNB10_cI1923c).

Reaction sequence 6:
1. Chorismate => Anthranilate. Chorismate + Ammonia <=> Anthranilate + Pyruvate + H2O (R00985, EC 4.1.3.27). Catalysed by anthranilate synthase component I: trpE (VANGNB10_cI1025c); anthranilate synthase component II: trpGD (VANGNB10_cI1024c). Alternatively: Chorismate + L-Glutamine <=> Anthranilate + Pyruvate + L-Glutamate (R00986, EC 4.1.3.27). Catalysed by anthranilate synthase component I: trpE; anthranilate synthase component II: trpGD.
2. Anthranilate => N-(5-Phospho-D-ribosyl)anthranilate. N-(5-Phospho-D-ribosyl)anthranilate + Diphosphate <=> Anthranilate + 5-Phospho-alpha-D-ribose 1-diphosphate (R01073, EC 2.4.2.18). Catalysed by anthranilate phosphoribosyltransferase: trpD (VANGNB10_cI1023c).
3. N-(5-Phospho-D-ribosyl)anthranilate <=> 1-(2-Carboxyphenylamino)-1-deoxy-D-ribulose 5-phosphate (R03509, EC 5.3.1.24). Catalysed by indole-3-glycerol phosphate synthase / phosphoribosylanthranilate isomerase: trpC (VANGNB10_cI1022c).
4. 1-(2-Carboxyphenylamino)-1-deoxy-D-ribulose 5-phosphate => Indoleglycerol phosphate. 1-(2-Carboxyphenylamino)-1-deoxy-D-ribulose 5-phosphate <=> Indoleglycerol phosphate + CO2 + H2O (R03508, EC 4.1.1.48). Catalysed by indole-3-glycerol phosphate synthase / phosphoribosylanthranilate isomerase: trpC.
5. Indoleglycerol phosphate => L-Tryptophan. L-Serine + Indoleglycerol phosphate <=> L-Tryptophan + D-Glyceraldehyde 3-phosphate + H2O (R02722, EC 4.2.1.20). Catalysed by tryptophan synthase alpha chain: trpA (VANGNB10_cI1020c); tryptophan synthase beta chain: trpB (VANGNB10_cI1021c).

Reaction sequence 7:
1. Glycerone phosphate <=> D-Glyceraldehyde 3-phosphate. D-Glyceraldehyde 3-phosphate <=> Glycerone phosphate (R01015, EC 5.3.1.1). Catalysed by triosephosphate isomerase (TIM): tpiA (VANGNB10_cI2420).
2. D-Glyceraldehyde 3-phosphate <=> 3-Phospho-D-glyceroyl phosphate. D-Glyceraldehyde 3-phosphate + Orthophosphate + NAD+ <=> 3-Phospho-D-glyceroyl phosphate + NADH + H+ (R01061, EC 1.2.1.12). Catalysed by glyceraldehyde 3-phosphate dehydrogenase (phosphorylating): gap (VANGNB10_cI0936c), gapA-2 (VANGNB10_cII0186c).
3. 3-Phospho-D-glyceroyl phosphate <=> 3-Phospho-D-glycerate. ATP + 3-Phospho-D-glycerate <=> ADP + 3-Phospho-D-glyceroyl phosphate (R01512, EC 2.7.2.3). Catalysed by phosphoglycerate kinase: pgk (VANGNB10_cI0349).
4. 3-Phospho-D-glycerate <=> 2-Phospho-D-glycerate. 2-Phospho-D-glycerate <=> 3-Phospho-D-glycerate (R01518, EC 5.4.2.12). Catalysed by 2,3-bisphosphoglycerate-independent phosphoglycerate mutase: gpmI (VANGNB10_cI0218c).
5. 2-Phospho-D-glycerate <=> Phosphoenolpyruvate. 2-Phospho-D-glycerate <=> Phosphoenolpyruvate + H2O (R00658, EC 4.2.1.11). Catalysed by enolase 1/2/3: eno (VANGNB10_cI2211c).
6. Phosphoenolpyruvate => Pyruvate. ATP + Pyruvate <=> ADP + Phosphoenolpyruvate (R00200, EC 2.7.1.40). Catalysed by pyruvate kinase: pykF (VANGNB10_cI0356c), pykA (VANGNB10_cI1822), VANGNB10_cII0688.

Reaction sequence 8:
1. L-Glutamate => N-Acetyl-L-glutamate. Acetyl-CoA + L-Glutamate <=> CoA + N-Acetyl-L-glutamate (R00259, EC 2.3.1.1). Catalysed by argininosuccinate lyase / amino-acid N-acetyltransferase: argHA (VANGNB10_cI2394c); amino-acid N-acetyltransferase: argA (VANGNB10_cI2098).
2. N-Acetyl-L-glutamate => N-Acetyl-L-glutamate 5-phosphate. ATP + N-Acetyl-L-glutamate <=> ADP + N-Acetyl-L-glutamate 5-phosphate (R02649, EC 2.7.2.8). Catalysed by acetylglutamate kinase: argB (VANGNB10_cI2396c).
3. N-Acetyl-L-glutamate 5-phosphate => N-Acetyl-L-glutamate 5-semialdehyde. N-Acetyl-L-glutamate 5-semialdehyde + Orthophosphate + NADP+ <=> N-Acetyl-L-glutamate 5-phosphate + NADPH + H+ (R03443, EC 1.2.1.38). Catalysed by N-acetyl-gamma-glutamyl-phosphate reductase: argC (VANGNB10_cI2397c).
4. N-Acetyl-L-glutamate 5-semialdehyde => N-Acetylornithine. N-Acetylornithine + 2-Oxoglutarate <=> N-Acetyl-L-glutamate 5-semialdehyde + L-Glutamate (R02283, EC 2.6.1.11). Catalysed by acetylornithine/N-succinyldiaminopimelate aminotransferase: aruC.
5. N-Acetylornithine => L-Ornithine. N-Acetylornithine + H2O <=> Acetate + L-Ornithine (R00669, EC 3.5.1.16). Catalysed by acetylornithine deacetylase: argE (VANGNB10_cI2398).

Reaction sequence 9:
1. D-Fructose 6-phosphate + D-Glyceraldehyde 3-phosphate <=> D-Erythrose 4-phosphate + D-Xylulose 5-phosphate (R01067, EC 2.2.1.1). Catalysed by transketolase: tktA (VANGNB10_cI0345), tktA (VANGNB10_cII0557).
2. D-Erythrose 4-phosphate + D-Fructose 6-phosphate <=> Sedoheptulose 7-phosphate + D-Glyceraldehyde 3-phosphate. Sedoheptulose 7-phosphate + D-Glyceraldehyde 3-phosphate <=> D-Erythrose 4-phosphate + D-Fructose 6-phosphate (R08575, EC 2.2.1.2). Catalysed by transaldolase: talB (VANGNB10_cII0556).
3. Sedoheptulose 7-phosphate + D-Glyceraldehyde 3-phosphate <=> D-Ribose 5-phosphate + D-Xylulose 5-phosphate (R01641, EC 2.2.1.1). Catalysed by transketolase: tktA.
4. D-Xylulose 5-phosphate <=> D-Ribulose 5-phosphate. D-Ribulose 5-phosphate <=> D-Xylulose 5-phosphate (R01529, EC 5.1.3.1). Catalysed by ribulose-phosphate 3-epimerase: rpe (VANGNB10_cI2379c).
5. D-Ribulose 5-phosphate <=> D-Ribose 5-phosphate. D-Ribose 5-phosphate <=> D-Ribulose 5-phosphate (R01056, EC 5.3.1.6). Catalysed by ribose 5-phosphate isomerase A: rpiA (VANGNB10_cI2239).

Reaction sequence 10:
1. 3-Phospho-D-glycerate <=> 3-Phosphonooxypyruvate. 3-Phospho-D-glycerate + NAD+ <=> 3-Phosphonooxypyruvate + NADH + H+ (R01513, EC 1.1.1.95). Catalysed by D-3-phosphoglycerate dehydrogenase / 2-oxoglutarate reductase: serA (VANGNB10_cI2240).
2. 3-Phosphonooxypyruvate <=> O-Phospho-L-serine. O-Phospho-L-serine + 2-Oxoglutarate <=> 3-Phosphonooxypyruvate + L-Glutamate (R04173, EC 2.6.1.52). Catalysed by phosphoserine aminotransferase: serC (VANGNB10_cI1059).
3. O-Phospho-L-serine => L-Serine. O-Phospho-L-serine + H2O <=> L-Serine + Orthophosphate (R00582, EC 3.1.3.3). Catalysed by phosphoserine phosphatase: serB (VANGNB10_cI2124c).

Reaction sequence 11:
1. Chorismate <=> Prephenate (R01715, EC 5.4.99.5). Catalysed by chorismate mutase / prephenate dehydratase: pheA (VANGNB10_cI0630c); chorismate mutase / prephenate dehydrogenase: tyrA (VANGNB10_cI0622).
2. Prephenate => Phenylpyruvate. Prephenate <=> Phenylpyruvate + H2O + CO2 (R01373, EC 4.2.1.51). Catalysed by chorismate mutase / prephenate dehydratase: pheA.
3. Phenylpyruvate => L-Phenylalanine. L-Phenylalanine + 2-Oxoglutarate <=> Phenylpyruvate + L-Glutamate (R00694, EC 2.6.1.1, 2.6.1.57, 2.6.1.9). Catalysed by aspartate aminotransferase: VANGNB10_cII0573c; histidinol-phosphate aminotransferase: hisC; aromatic-amino-acid transaminase: aspC (VANGNB10_cI1413).

Reaction sequence 12:
1. Chorismate => Prephenate. Reaction R01715 (pheA, tyrA), as in step 1 of reaction sequence 11.
2. Prephenate => 3-(4-Hydroxyphenyl)pyruvate. Prephenate + NAD+ <=> 3-(4-Hydroxyphenyl)pyruvate + CO2 + NADH + H+ (R01728, EC 1.3.1.12). Catalysed by chorismate mutase / prephenate dehydrogenase: tyrA.
3. 3-(4-Hydroxyphenyl)pyruvate => L-Tyrosine. L-Tyrosine + 2-Oxoglutarate <=> 3-(4-Hydroxyphenyl)pyruvate + L-Glutamate (R00734, EC 2.6.1.1, 2.6.1.57, 2.6.1.9). Catalysed by aspartate aminotransferase: VANGNB10_cII0573c; histidinol-phosphate aminotransferase: hisC; aromatic-amino-acid transaminase: aspC.

Reaction sequence 13:
1. Oxaloacetate + Acetyl-CoA => Citrate. Citrate + CoA <=> Acetyl-CoA + H2O + Oxaloacetate (R00351, EC 2.3.3.1, 2.3.3.5). Catalysed by citrate synthase: gltA (VANGNB10_cI1902); 2-methylcitrate synthase: prpC (VANGNB10_cI1219).
2. Citrate => Isocitrate. Citrate <=> cis-Aconitate + H2O (R01325, EC 4.2.1.3). Catalysed by aconitate hydratase 2 / 2-methylisocitrate dehydratase: acnB (VANGNB10_cI0501). Then: Isocitrate <=> cis-Aconitate + H2O (R01900, EC 4.2.1.3). Catalysed by aconitate hydratase 2 / 2-methylisocitrate dehydratase: acnB. Alternatively: Citrate <=> Isocitrate (R01324, EC 4.2.1.3). Catalysed by aconitate hydratase 2 / 2-methylisocitrate dehydratase: acnB.
3. Isocitrate => 2-Oxoglutarate. Isocitrate + NADP+ <=> Oxalosuccinate + NADPH + H+ (R01899, EC 1.1.1.42). Catalysed by isocitrate dehydrogenase: icd (VANGNB10_cI1076). Then: Oxalosuccinate <=> 2-Oxoglutarate + CO2 (R00268, EC 1.1.1.42). Catalysed by isocitrate dehydrogenase: icd. Alternatively: Isocitrate + NADP+ <=> 2-Oxoglutarate + CO2 + NADPH + H+ (R00267, EC 1.1.1.42). Catalysed by isocitrate dehydrogenase: icd.

Reaction sequence 14:
1. L-Glutamate => L-Glutamyl 5-phosphate. ATP + L-Glutamate <=> ADP + L-Glutamyl 5-phosphate (R00239, EC 2.7.2.11). Catalysed by glutamate 5-kinase: proB (VANGNB10_cI2060c).
2. L-Glutamyl 5-phosphate => L-Glutamate 5-semialdehyde. L-Glutamate 5-semialdehyde + Orthophosphate + NADP+ <=> L-Glutamyl 5-phosphate + NADPH + H+ (R03313, EC 1.2.1.41). Catalysed by glutamate-5-semialdehyde dehydrogenase: proA (VANGNB10_cI2059c).
3. L-Glutamate 5-semialdehyde => (S)-1-Pyrroline-5-carboxylate. L-Glutamate 5-semialdehyde <=> (S)-1-Pyrroline-5-carboxylate + H2O (R03314). Non-enzymatic.
4. (S)-1-Pyrroline-5-carboxylate => L-Proline. L-Proline + NADP+ <=> (S)-1-Pyrroline-5-carboxylate + NADPH + H+ (R01251, EC 1.5.1.2). Catalysed by pyrroline-5-carboxylate reductase: proC (VANGNB10_cI0334c).

Reaction sequence 15:
1. Carbamoyl phosphate + L-Ornithine => L-Citrulline. Carbamoyl phosphate + L-Ornithine <=> Orthophosphate + L-Citrulline (R01398, EC 2.1.3.3). Catalysed by ornithine carbamoyltransferase: argI (VANGNB10_cI2264), argF (VANGNB10_cI2450).
2. L-Citrulline + L-Aspartate => N-(L-Arginino)succinate. ATP + L-Citrulline + L-Aspartate <=> AMP + Diphosphate + N-(L-Arginino)succinate (R01954, EC 6.3.4.5). Catalysed by argininosuccinate synthase: argG (VANGNB10_cI2395c).
3. N-(L-Arginino)succinate => L-Arginine + Fumarate. N-(L-Arginino)succinate <=> Fumarate + L-Arginine (R01086, EC 4.3.2.1). Catalysed by argininosuccinate lyase / amino-acid N-acetyltransferase: argHA.

Reaction sequence 16:
1. L-Serine => O-Acetyl-L-serine. L-Serine + Acetyl-CoA <=> O-Acetyl-L-serine + CoA (R00586, EC 2.3.1.30). Catalysed by serine O-acetyltransferase: sat (VANGNB10_cI0805), cysE (VANGNB10_cI2401c), VANGNB10_cI2492c.
2. O-Acetyl-L-serine + Hydrogen sulfide => L-Cysteine. O-Acetyl-L-serine + Hydrogen sulfide <=> L-Cysteine + Acetate (R00897, EC 2.5.1.47). Catalysed by cysteine synthase: cysK (VANGNB10_cI0842c), VANGNB10_cI1800.

Reaction sequence 17 (genes listed for only part of it):
1. Pyruvate => (R)-2-Methylmalate. Reaction R07399. No gene is listed for this step.
2. (R)-2-Methylmalate => 2-Methylmaleate. (R)-2-Methylmalate <=> 2-Methylmaleate + H2O (R03896, EC 4.2.1.35). Catalysed by 3-isopropylmalate/(R)-2-methylmalate dehydratase large subunit: leuC (VANGNB10_cI2249); 3-isopropylmalate/(R)-2-methylmalate dehydratase small subunit: leuD (VANGNB10_cI2250).
3. 2-Methylmaleate => D-erythro-3-Methylmalate. 2-Methylmaleate + H2O <=> D-erythro-3-Methylmalate (R03898, EC 4.2.1.35). Catalysed by 3-isopropylmalate/(R)-2-methylmalate dehydratase large subunit: leuC; 3-isopropylmalate/(R)-2-methylmalate dehydratase small subunit: leuD.
4. D-erythro-3-Methylmalate => 2-Oxobutanoate. 2-Oxobutanoate + CO2 + NADH + H+ <=> D-erythro-3-Methylmalate + NAD+ (R00994, EC 1.1.1.85). Catalysed by 3-isopropylmalate dehydrogenase: leuB (VANGNB10_cI2248).

Reaction sequence 18 (genes listed for only part of it):
1. L-Methionine => S-Adenosyl-L-methionine. Orthophosphate + Diphosphate + S-Adenosyl-L-methionine <=> ATP + L-Methionine + H2O (R00177, EC 2.5.1.6). Catalysed by S-adenosylmethionine synthetase: metK (VANGNB10_cI0344c).
2. S-Adenosyl-L-methionine => S-Adenosyl-L-homocysteine. Reaction R10404. No gene is listed for this step.
3. S-Adenosyl-L-homocysteine => S-Ribosyl-L-homocysteine. S-Adenosyl-L-homocysteine + H2O <=> S-Ribosyl-L-homocysteine + Adenine (R00194, EC 3.2.2.9). Catalysed by adenosylhomocysteine nucleosidase: mtnN (VANGNB10_cI2152).
4. S-Ribosyl-L-homocysteine => L-Homocysteine. S-Ribosyl-L-homocysteine <=> (S)-4,5-Dihydroxypentane-2,3-dione + L-Homocysteine (R01291, EC 4.4.1.21). Catalysed by S-ribosylhomocysteine lyase: vanS (VANGNB10_cI0460).
5. L-Homocysteine => L-Cystathionine. Reaction R10305. No gene is listed for this step.
6. L-Cystathionine => L-Cysteine. Reaction R01001. No gene is listed for this step.

Reaction sequence 19 (genes listed for only part of it):
1. D-Ribulose 5-phosphate + Formaldehyde <=> D-arabino-Hex-3-ulose 6-phosphate. Reaction R05338. No gene is listed for this step.
2. D-arabino-Hex-3-ulose 6-phosphate <=> D-Fructose 6-phosphate. Reaction R05339. No gene is listed for this step.
3. D-Fructose 6-phosphate <=> D-Fructose 1,6-bisphosphate. ATP + D-Fructose 6-phosphate <=> ADP + D-Fructose 1,6-bisphosphate (R00756, EC 2.7.1.11). Catalysed by 6-phosphofructokinase 1: pfkA (VANGNB10_cI2437c).
4. D-Fructose 1,6-bisphosphate <=> D-Glyceraldehyde 3-phosphate. D-Fructose 1,6-bisphosphate <=> Glycerone phosphate + D-Glyceraldehyde 3-phosphate (R01068, EC 4.1.2.13). Catalysed by fructose-bisphosphate aldolase, class II: fbaA (VANGNB10_cI0350).

Further reactions:
* N-Acetyl-L-citrulline => L-Citrulline. N-Acetyl-L-citrulline + H2O <=> Acetate + L-Citrulline (R09107, EC 3.5.1.16). Catalysed by acetylornithine deacetylase: argE.
* L-Threonine => 2-Oxobutanoate. L-Threonine <=> 2-Oxobutanoate + Ammonia (R00996, EC 4.3.1.19). Catalysed by threonine dehydratase: ilvA (VANGNB10_cI0024c).
* O-Phospho-L-homoserine => L-Threonine. O-Phospho-L-homoserine + H2O <=> L-Threonine + Orthophosphate (R01466, EC 4.2.3.1). Catalysed by threonine synthase: thrC (VANGNB10_cI2138c).
* Prephenate => L-Arogenate. Oxaloacetate + L-Arogenate <=> L-Aspartate + Prephenate (R01731, EC 2.6.1.57). Catalysed by aromatic-amino-acid transaminase: aspC.
* L-Arogenate => L-Phenylalanine. L-Arogenate <=> L-Phenylalanine + H2O + CO2 (R00691, EC 4.2.1.51). Catalysed by chorismate mutase / prephenate dehydratase: pheA.
* D-Ribose 5-phosphate => 5-Phospho-alpha-D-ribose 1-diphosphate. ATP + D-Ribose 5-phosphate <=> AMP + 5-Phospho-alpha-D-ribose 1-diphosphate (R01049, EC 2.7.6.1). Catalysed by ribose-phosphate pyrophosphokinase: prs (VANGNB10_cI1982).
* L-Aspartate 4-semialdehyde => L-2,4-Diaminobutanoate. L-Glutamate + L-Aspartate 4-semialdehyde <=> 2-Oxoglutarate + L-2,4-Diaminobutanoate (R06977, EC 2.6.1.76). Catalysed by diaminobutyrate-2-oxoglutarate transaminase: VANGNB10_cI1166, ectB (VANGNB10_cII0772c).
* 3-Methyl-2-oxobutanoic acid => alpha-Isopropylmalate. alpha-Isopropylmalate + CoA <=> Acetyl-CoA + 3-Methyl-2-oxobutanoic acid + H2O (R01213, EC 2.3.3.13). Catalysed by 2-isopropylmalate synthase: leuA (VANGNB10_cI2247).
* alpha-Isopropylmalate => (2R,3S)-3-Isopropylmalate. (2R,3S)-3-Isopropylmalate <=> alpha-Isopropylmalate (R10170, EC 4.2.1.33). Catalysed by 3-isopropylmalate/(R)-2-methylmalate dehydratase large subunit: leuC; 3-isopropylmalate/(R)-2-methylmalate dehydratase small subunit: leuD.
* (2R,3S)-3-Isopropylmalate => 4-Methyl-2-oxopentanoate. (2R,3S)-3-Isopropylmalate + NAD+ <=> 4-Methyl-2-oxopentanoate + CO2 + NADH + H+ (R10052, EC 1.1.1.85). Catalysed by 3-isopropylmalate dehydrogenase: leuB.
* L-Aspartate <=> Oxaloacetate. L-Aspartate + 2-Oxoglutarate <=> Oxaloacetate + L-Glutamate (R00355, EC 2.6.1.1). Catalysed by aspartate aminotransferase: VANGNB10_cII0573c.
* L-Aspartate => L-Asparagine. ATP + L-Aspartate + L-Glutamine + H2O <=> AMP + Diphosphate + L-Asparagine + L-Glutamate (R00578, EC 6.3.5.4). Catalysed by asparagine synthase (glutamine-hydrolysing): asnB (VANGNB10_cI0863c).
* L-Glutamate => L-Glutamine. ATP + L-Glutamate + Ammonia <=> ADP + Orthophosphate + L-Glutamine (R00253, EC 6.3.1.2). Catalysed by glutamine synthetase: glnA (VANGNB10_cI0145c).
* L-Glutamine => L-Glutamate. 2 L-Glutamate + NADP+ <=> L-Glutamine + 2-Oxoglutarate + NADPH + H+ (R00114, EC 1.4.1.13). Catalysed by glutamate synthase (NADPH) large chain: gltB (VANGNB10_cI2147), gltB-2 (VANGNB10_cI2149); glutamate synthase (NADPH) small chain: gltD-1 (VANGNB10_cI2148), gltD (VANGNB10_cI2150).
* L-Threonine <=> Glycine. L-Threonine <=> Glycine + Acetaldehyde (R00751, EC 4.1.2.48). Catalysed by threonine aldolase: ltaE (VANGNB10_cII0731).
* Glycine <=> L-Serine. 5,10-Methylenetetrahydrofolate + Glycine + H2O <=> Tetrahydrofolate + L-Serine (R00945, EC 2.1.2.1). Catalysed by glycine hydroxymethyltransferase: glyA (VANGNB10_cI0818), glyA2 (VANGNB10_cII0255c).
* L-Serine => Pyruvate. L-Serine <=> Pyruvate + Ammonia (R00220, EC 4.3.1.17, 4.3.1.19). Catalysed by L-serine dehydratase: sdaB (VANGNB10_cI0969c), sdaA (VANGNB10_cI1396); threonine dehydratase: ilvA.
* 2-Oxoglutarate <=> L-Glutamate. L-Alanine + 2-Oxoglutarate <=> Pyruvate + L-Glutamate (R00258, EC 2.6.1.2). Catalysed by alanine-synthesizing transaminase: VANGNB10_cI1813.
* (S)-1-Pyrroline-5-carboxylate => L-Proline. L-Proline + NAD+ <=> (S)-1-Pyrroline-5-carboxylate + NADH + H+ (R01248, EC 1.5.1.2). Catalysed by pyrroline-5-carboxylate reductase: proC.
* O-Phospho-L-serine => L-Cysteine. O-Phospho-L-serine + Hydrogen sulfide <=> L-Cysteine + Orthophosphate (R07274, EC 2.5.1.47). Catalysed by cysteine synthase: cysK, VANGNB10_cI1800.
* L-Phenylalanine => L-Tyrosine. Tetrahydrobiopterin + L-Phenylalanine + Oxygen <=> Dihydrobiopterin + L-Tyrosine + H2O (R01795, EC 1.14.16.1). Catalysed by phenylalanine-4-hydroxylase: phhA (VANGNB10_cII0203).
* O-Acetyl-L-serine => S-Sulfo-L-cysteine. O-Acetyl-L-serine + Thiosulfate <=> S-Sulfo-L-cysteine + Acetate (R03132, EC 2.5.1.144). Catalysed by S-sulfo-L-cysteine synthase (O-acetyl-L-serine-dependent): cysM (VANGNB10_cI0442c).
* L-Histidinol => L-Histidine. L-Histidinol + 2 NAD+ + H2O <=> L-Histidine + 2 NADH + 2 H+ (R01158, EC 1.1.1.23). Catalysed by histidinol dehydrogenase: hisD.
* L-Leucine <=> 4-Methyl-2-oxopentanoate. L-Leucine + 2-Oxoglutarate <=> 4-Methyl-2-oxopentanoate + L-Glutamate (R01090, EC 2.6.1.42). Catalysed by branched-chain amino acid aminotransferase: ilvE.

Name of this pathway: Biosynthesis of amino acids - Vibrio anguillarum NB10
KEGG pathway vau01230
Class: Pathway map

This map presents a modular architecture of the biosynthesis pathways of twenty amino acids, which may be viewed as consisting of the core part and its extensions. The core part is the KEGG module for conversion of three-carbon compounds from glyceraldehyde-3P to pyruvate, together with the pathways around serine and glycine. This KEGG module is the most conserved one in the KEGG MODULE database and is found in almost all the completely sequenced genomes. The extensions are the pathways containing the reaction modules RM001, RM033, RM032, and RM002 for biosynthesis of branched-chain amino acids (left) and basic amino acids (bottom), and the pathways for biosynthesis of histidine and aromatic amino acids (top right). It is interesting to note that the so-called essential amino acids that cannot be synthesized in human and other organisms generally appear in these extensions. Furthermore, the bottom extension of basic amino acids appears to be most divergent containing multiple pathways for lysine biosynthesis and multiple gene sets for arginine biosynthesis.

Modules complete in this genome:
* Valine/isoleucine biosynthesis, pyruvate => valine / 2-oxobutanoate => isoleucine (M00019)
* Serine biosynthesis, glycerate-3P => serine (M00020)
* Cysteine biosynthesis, serine => cysteine (M00021)
* Shikimate pathway, phosphoenolpyruvate + erythrose-4P => chorismate (M00022)
* Tryptophan biosynthesis, chorismate => tryptophan (M00023)
* Phenylalanine biosynthesis, chorismate => phenylpyruvate => phenylalanine (M00024)
* Tyrosine biosynthesis, chorismate => HPP => tyrosine (M00025)
* Histidine biosynthesis, PRPP => histidine (M00026)
* Ornithine biosynthesis, glutamate => ornithine (M00028)
* Ectoine biosynthesis, aspartate => ectoine (M00033)
* Citrate cycle, first carbon oxidation, oxaloacetate => 2-oxoglutarate (M00010)
* Glycolysis, core module involving three-carbon compounds (M00002)
* PRPP biosynthesis, ribose-5P => PRPP (M00005)
* Pentose phosphate pathway, non-oxidative phase, fructose-6P => ribose-5P (M00007)
* Proline biosynthesis, glutamate => proline (M00015)
* Lysine biosynthesis, succinyl-DAP pathway, aspartate => lysine (M00016)
* Methionine biosynthesis, aspartate => homoserine => methionine (M00017)
* Threonine biosynthesis, aspartate => homoserine => threonine (M00018)
* Isoleucine biosynthesis, threonine => 2-oxobutanoate => isoleucine (M00570)
* Leucine biosynthesis, 2-oxoisovalerate => 2-oxoisocaproate (M00432)
* Arginine biosynthesis, ornithine => arginine (M00844)
